A KEGG organism pathway
Organism: Escherichia coli O25b:K100:H4-ST131 EC958 (UPEC) (Prokaryotes > Bacteria > Enterobacteria > Escherichia)
Genes are placed on KEGG's reference pathway by orthology. The organism may not use every step.

Genes:
EC958_1367: Enterobacteria phage capsid assembly protease [K21511; EC 3.4.21.-]
EC958_1365: Enterobacteria phage terminase large subunit [K21512; EC 3.1.21.4]
nohA2 (EC958_4890): Enterobacteria phage terminase small subunit, DNA-packaging protein [K22014]
EC958_1371: Enterobacteria phage major capsid protein [K26961]
EC958_1369: Enterobacteria phage capsid decoration protein [K26962]
EC958_1366: Enterobacteria phage portal protein [K26963]
EC958_4891: Enterobacteria phage head completion protein [K26964]
EC958_1372: Enterobacteria phage DNA-packaging protein FI [K26965]
EC958_1373: Enterobacteria phage head-tail connector protein FII [K26966]
EC958_1374: Enterobacteria phage tail completion protein [K26967]
EC958_4892: Enterobacteria phage tail tube terminator protein [K26968]
EC958_1376: Enterobacteria phage tail tube protein [K26969]
EC958_1377: Enterobacteria phage tail assembly protein G [K26970]
EC958_5192: Enterobacteria phage tail assembly protein GT [K26971]
EC958_1378: Enterobacteria phage tape measure protein [K26972]
EC958_1379: Enterobacteria phage tail tip protein M [K26973]
EC958_1380: tail component of prophage [K26974]
EC958_1572: tail fiber component K [K26975]
EC958_2248: putative tail fiber component K of prophage [K26975]
EC958_1382: tail component of prophage [K26976]
EC958_1573: tail assembly protein I [K26976]
EC958_2246: Enterobacteria phage tip attachment protein J [K26977]

The pathway described above: Virion - Bacteriophage lambda - Escherichia coli O25b:K100:H4-ST131 EC958 (UPEC)
KEGG pathway ecos03258
Class: Genetic Information Processing > Information processing in viruses
